One subsystem of modelPP_PHO (edkerk/pcSecYeastSpecies), a genome-scale metabolic model of Komagataella phaffii GS115: 6 reactions.
The model file names no subsystems; reactions are grouped by the subsystem or pathway that their identifiers have in BiGG, VMH, KEGG or MetaCyc, so a group may be only a fragment of its pathway.

- H2O + 2-Amino-4-hydroxy-6-(erythro-1,2,3-trihydroxypropyl)dihydropteridine triphosphate → Diphosphate + H+ + Dihydroneopterin monophosphate in the cytoplasm. Dihydroneopterin triphosphate pyrophosphatase (EC 3.6.1.67), no gene assigned.
- H+ + NADH + FMN → NAD+ + Reduced FMN in the cytoplasm. FMN reductase (EC 1.5.1.-, 1.5.1.36, 1.5.1.39), no gene assigned.
- H+ + L-Aspartate → CO2 + beta-Alanine in the cytoplasm. aspartate 1-decarboxylase (EC 4.1.1.11, 4.1.1.15), no gene assigned.
- H2O + NAD+ → H+ + Nicotinamide + ADP-ribose in the cytoplasm. NAD nucleosidase (EC 3.2.2.5, 3.2.2.6, 3.5.1.-), no gene assigned.
- H2O + NADP → Phosphate + NAD+ in the cytoplasm. NADP phosphatase (EC 3.1.3.-, 3.1.3.1, 3.1.3.2), no gene assigned.
- Iminoaspartate + Dihydroxyacetone phosphate → 2 H2O + Phosphate + Quinolinate in the cytoplasm. quinolinate synthase (EC 2.5.1.72), no gene assigned.

Subsystem: Cofactor and Prosthetic Group Biosynthesis